Phosphatidylinositol signaling system in Saccharomyces cerevisiae S288C
Subsystem of Model Exported from COBRA Toolbox (hongzhonglu/yeast_GEM_multi_omics_analysis), a genome-scale metabolic model of Saccharomyces cerevisiae S288C. It holds 4 reactions and 1 gene.

1. 4PP-IP5 pyrophosphorylation to 4,5-PP2-IP4 (r_0074)
   4-diphospho-1D-myo-inositol pentakisphosphate + ATP + H+ → 4,5-bis(diphospho)-1D-myo-inositol tetrakisphosphate + ADP  (cytoplasm)
   Genes: KCS1
   Note: model.S(601,57) curated (PR #222) | model.S(610,57) curated (PR #222)

2. 5-diphosphoinositol-1,2,3,4,6-pentakisphosphate synthase (r_0083)
   ATP + myo-inositol hexakisphosphate → 5-diphospho-1D-myo-inositol pentakisphosphate + ADP  (cytoplasm)
   Genes: KCS1
   Note: model.S(601,66) curated (PR #222)

3. 6PP-IP5 pyrophosphorylation to 5,6-PP2-IP4 (r_0093)
   6-diphospho-1D-myo-inositol pentakisphosphate + ATP + H+ → 5,6-bis(diphospho)-1D-myo-inositol tetrakisphosphate + ADP  (cytoplasm)
   Genes: KCS1
   Note: alternative MetaNetX ID MNXR112453 (PR #220) | alternative KEGG ID R08964 (PR #220) | model.S(601,76) curated (PR #222) | model.S(610,76) curated (PR #222)

4. diphosphoinositol-1,3,4,6-tetrakisphosphate synthase (r_0358)
   ATP + 2 H+ + myo-inositol 1,3,4,5,6-pentakisphosphate + 2 phosphate → 5,6-bis(diphospho)-1D-myo-inositol tetrakisphosphate + ADP + 2 H2O  (cytoplasm)
   Genes: KCS1
   Note: model.S(601,315) curated (PR #222)